Biosynthesis of cofactors - Stenotrophomonas pavanii
KEGG pathway spaq01240
Organism: Stenotrophomonas pavanii (Prokaryotes > Bacteria > other Gammaproteobacteria > Stenotrophomonas)
Projected from a reference pathway through KEGG orthologs, so not all of it need apply to this organism.
Only part of this genome's gene assignments is listed here.
Class: Pathway map

Heme biosynthesis, plants and bacteria, glutamate => heme (module M00121, complete in this genome):
1. L-Glutamate => L-Glutamyl-tRNA(Glu). tRNA(Glu) + L-Glutamate + ATP <=> L-Glutamyl-tRNA(Glu) + Diphosphate + AMP (R05578, EC 6.1.1.17). Catalysed by glutamyl-tRNA synthetase: gltX (STNY_R13260).
2. L-Glutamyl-tRNA(Glu) => (S)-4-Amino-5-oxopentanoate. Reaction R04109.
3. (S)-4-Amino-5-oxopentanoate => 5-Aminolevulinate. 5-Aminolevulinate <=> (S)-4-Amino-5-oxopentanoate (R02272, EC 5.4.3.8). Catalysed by glutamate-1-semialdehyde 2,1-aminomutase: hemL (STNY_R35020).
4. 5-Aminolevulinate => Porphobilinogen. 2 5-Aminolevulinate <=> Porphobilinogen + 2 H2O (R00036, EC 4.2.1.24). Catalysed by porphobilinogen synthase: hemB (STNY_R40420).
5. Porphobilinogen => Hydroxymethylbilane. 4 Porphobilinogen + H2O <=> Hydroxymethylbilane + 4 Ammonia (R00084, EC 2.5.1.61). Catalysed by hydroxymethylbilane synthase: hemC (STNY_R37450).
6. Hydroxymethylbilane => Uroporphyrinogen III. Hydroxymethylbilane <=> Uroporphyrinogen III + H2O (R03165, EC 4.2.1.75). Catalysed by uroporphyrinogen-III synthase: STNY_R01420.
7. Uroporphyrinogen III => Coproporphyrinogen III. Reaction R03197.
8. Coproporphyrinogen III => Protoporphyrinogen IX. Coproporphyrinogen III + Oxygen <=> Protoporphyrinogen IX + 2 CO2 + 2 H2O (R03220, EC 1.3.3.3). Catalysed by coproporphyrinogen III oxidase: hemF (STNY_R41230). Alternatively: Coproporphyrinogen III + 2 S-Adenosyl-L-methionine <=> Protoporphyrinogen IX + 2 CO2 + 2 L-Methionine + 2 5'-Deoxyadenosine (R06895, EC 1.3.98.3). Catalysed by oxygen-independent coproporphyrinogen III oxidase: hemN (STNY_R15510).
9. Protoporphyrinogen IX => Protoporphyrin. Reaction R03222 or R09489 or R12605.
10. Protoporphyrin => Heme. Protoporphyrin + Fe2+ <=> Heme + 2 H+ (R00310, EC 4.98.1.1). Catalysed by protoporphyrin/coproporphyrin ferrochelatase: hemH (STNY_R41760).

Riboflavin biosynthesis, plants and bacteria, GTP => riboflavin/FMN/FAD (module M00125, complete in this genome):
1. GTP => 2,5-Diamino-6-(5-phospho-D-ribosylamino)pyrimidin-4(3H)-one. GTP + 4 H2O <=> Formate + 2,5-Diamino-6-(5-phospho-D-ribosylamino)pyrimidin-4(3H)-one + 2 Orthophosphate (R00425, EC 3.5.4.25). Catalysed by GTP cyclohydrolase II: ribA (STNY_R37790); 3,4-dihydroxy 2-butanone 4-phosphate synthase / GTP cyclohydrolase II: ribB (STNY_R06520).
2. 2,5-Diamino-6-(5-phospho-D-ribosylamino)pyrimidin-4(3H)-one => 5-Amino-6-(5'-phosphoribosylamino)uracil. 2,5-Diamino-6-(5-phospho-D-ribosylamino)pyrimidin-4(3H)-one + H2O <=> 5-Amino-6-(5'-phosphoribosylamino)uracil + Ammonia (R03459, EC 3.5.4.26). Catalysed by diaminohydroxyphosphoribosylaminopyrimidine deaminase / 5-amino-6-(5-phosphoribosylamino)uracil reductase: ribD (STNY_R06450).
3. 5-Amino-6-(5'-phosphoribosylamino)uracil => 5-Amino-6-(5'-phospho-D-ribitylamino)uracil. 5-Amino-6-(5'-phospho-D-ribitylamino)uracil + NADP+ <=> 5-Amino-6-(5'-phosphoribosylamino)uracil + NADPH + H+ (R03458, EC 1.1.1.193). Catalysed by diaminohydroxyphosphoribosylaminopyrimidine deaminase / 5-amino-6-(5-phosphoribosylamino)uracil reductase: ribD.
4. 5-Amino-6-(5'-phospho-D-ribitylamino)uracil => 5-Amino-6-(1-D-ribitylamino)uracil. Reaction R07280.
5. New starting compound: D-Ribulose 5-phosphate => L-3,4-Dihydroxybutan-2-one 4-phosphate. D-Ribulose 5-phosphate <=> L-3,4-Dihydroxybutan-2-one 4-phosphate + Formate (R07281, EC 4.1.99.12). Catalysed by 3,4-dihydroxy 2-butanone 4-phosphate synthase / GTP cyclohydrolase II: ribB.
6. 5-Amino-6-(1-D-ribitylamino)uracil + L-3,4-Dihydroxybutan-2-one 4-phosphate => 6,7-Dimethyl-8-(D-ribityl)lumazine. Reaction R04457.
7. 6,7-Dimethyl-8-(D-ribityl)lumazine => Riboflavin. Reaction R00066.
8. Riboflavin => FMN. ATP + Riboflavin <=> ADP + FMN (R00549, EC 2.7.1.26). Catalysed by riboflavin kinase / FMN adenylyltransferase: STNY_R12410.
9. FMN => FAD. ATP + FMN <=> Diphosphate + FAD (R00161, EC 2.7.7.2). Catalysed by riboflavin kinase / FMN adenylyltransferase: STNY_R12410.

Biotin biosynthesis, pimeloyl-ACP/CoA => biotin (module M00123, complete in this genome):
1. Pimeloyl-[acyl-carrier protein] => 8-Amino-7-oxononanoate. Pimeloyl-[acyl-carrier protein] + L-Alanine <=> 8-Amino-7-oxononanoate + Acyl-carrier protein + CO2 (R10124, EC 2.3.1.47). Catalysed by 8-amino-7-oxononanoate synthase: bioF (STNY_R40120).
2. New starting compound: Pimeloyl-CoA => 8-Amino-7-oxononanoate. Pimeloyl-CoA + L-Alanine <=> 8-Amino-7-oxononanoate + CoA + CO2 (R03210, EC 2.3.1.47). Catalysed by 8-amino-7-oxononanoate synthase: bioF.
3. 8-Amino-7-oxononanoate => 7,8-Diaminononanoate. S-Adenosyl-L-methionine + 8-Amino-7-oxononanoate <=> S-Adenosyl-4-methylthio-2-oxobutanoate + 7,8-Diaminononanoate (R03231, EC 2.6.1.62). Catalysed by adenosylmethionine---8-amino-7-oxononanoate aminotransferase: STNY_R32520.
4. 7,8-Diaminononanoate => Dethiobiotin. ATP + 7,8-Diaminononanoate + CO2 <=> ADP + Orthophosphate + Dethiobiotin (R03182, EC 6.3.3.3). Catalysed by dethiobiotin synthetase: bioD (STNY_R05320).
5. Dethiobiotin => Biotin. Dethiobiotin + Sulfur donor + 2 S-Adenosyl-L-methionine + 2 e- + 2 H+ <=> Biotin + 2 L-Methionine + 2 5'-Deoxyadenosine (R01078, EC 2.8.1.6). Catalysed by biotin synthase: bioB (STNY_R40110).

Lipoic acid biosynthesis, plants and bacteria, octanoyl-ACP => dihydrolipoyl-E2/H (module M00881, complete in this genome):
1. Octanoyl-[acp] => [Lipoyl-carrier protein E2]-N6-octanoyl-L-lysine. Octanoyl-[acp] + Lipoyl-carrier protein E2 <=> [Lipoyl-carrier protein E2]-N6-octanoyl-L-lysine + Acyl-carrier protein (R12427, EC 2.3.1.181). Catalysed by lipoyl(octanoyl) transferase: lipB (STNY_R36580).
2. [Lipoyl-carrier protein E2]-N6-octanoyl-L-lysine => Enzyme N6-(dihydrolipoyl)lysine. [Lipoyl-carrier protein E2]-N6-octanoyl-L-lysine + [Fe-S] cluster scaffold protein carrying a [4Fe-4S]2+ cluster + 2 S-Adenosyl-L-methionine + 2 Reduced [2Fe-2S] ferredoxin + 8 H+ <=> Enzyme N6-(dihydrolipoyl)lysine + [Fe-S] cluster scaffold protein + 2 Hydrogen sulfide + 4 Fe2+ + 2 L-Methionine + 2 5'-Deoxyadenosine + 2 Oxidized [2Fe-2S] ferredoxin (R12423, EC 2.8.1.8). Catalysed by lipoyl synthase: lipA (STNY_R36570).
3. From the substrate of step 1: Octanoyl-[acp] => [Glycine cleavage system H]-N6-octanoyl-L-lysine. Octanoyl-[acp] + Glycine cleavage system H <=> [Glycine cleavage system H]-N6-octanoyl-L-lysine + Acyl-carrier protein (R12428, EC 2.3.1.181). Catalysed by lipoyl(octanoyl) transferase: lipB.
4. [Glycine cleavage system H]-N6-octanoyl-L-lysine => Dihydrolipoylprotein. [Glycine cleavage system H]-N6-octanoyl-L-lysine + [Fe-S] cluster scaffold protein carrying a [4Fe-4S]2+ cluster + 2 S-Adenosyl-L-methionine + 2 Reduced [2Fe-2S] ferredoxin + 8 H+ <=> Dihydrolipoylprotein + [Fe-S] cluster scaffold protein + 2 Hydrogen sulfide + 4 Fe2+ + 2 L-Methionine + 2 5'-Deoxyadenosine + 2 Oxidized [2Fe-2S] ferredoxin (R12424, EC 2.8.1.8). Catalysed by lipoyl synthase: lipA.

Adenine ribonucleotide biosynthesis, IMP => ADP,ATP (module M00049, complete in this genome):
1. IMP => N6-(1,2-Dicarboxyethyl)-AMP. Reaction R01135.
2. N6-(1,2-Dicarboxyethyl)-AMP => AMP. N6-(1,2-Dicarboxyethyl)-AMP <=> Fumarate + AMP (R01083, EC 4.3.2.2). Catalysed by adenylosuccinate lyase: purB (STNY_R28140).
3. AMP => ADP. ATP + AMP <=> 2 ADP (R00127, EC 2.7.4.3). Catalysed by adenylate kinase: STNY_R35160.
4. ADP => ATP. ATP + NDP <=> ADP + Nucleoside triphosphate (R00331, EC 2.7.4.6). Catalysed by nucleoside-diphosphate kinase: ndk (STNY_R17810).

Coenzyme A biosynthesis, pantothenate => CoA (module M00120, complete in this genome):
1. Pantothenate => D-4'-Phosphopantothenate. Reaction R03018.
2. D-4'-Phosphopantothenate => (R)-4'-Phosphopantothenoyl-L-cysteine. CTP + D-4'-Phosphopantothenate + L-Cysteine <=> CMP + Diphosphate + (R)-4'-Phosphopantothenoyl-L-cysteine (R04231, EC 6.3.2.5). Catalysed by phosphopantothenoylcysteine decarboxylase / phosphopantothenate---cysteine ligase: coaBC (STNY_R03430).
3. (R)-4'-Phosphopantothenoyl-L-cysteine => Pantetheine 4'-phosphate. (R)-4'-Phosphopantothenoyl-L-cysteine <=> Pantetheine 4'-phosphate + CO2 (R03269, EC 4.1.1.36). Catalysed by phosphopantothenoylcysteine decarboxylase / phosphopantothenate---cysteine ligase: coaBC.
4. Pantetheine 4'-phosphate => Dephospho-CoA. ATP + Pantetheine 4'-phosphate <=> Diphosphate + Dephospho-CoA (R03035, EC 2.7.7.3). Catalysed by pantetheine-phosphate adenylyltransferase: coaD (STNY_R16690).
5. Dephospho-CoA => CoA. Reaction R00130.

Pimeloyl-ACP biosynthesis, BioC-BioH pathway, malonyl-ACP => pimeloyl-ACP (module M00572, partly present):
1. Malonyl-[acyl-carrier protein] => Malonyl-[acp] methyl ester. S-Adenosyl-L-methionine + Malonyl-[acyl-carrier protein] <=> S-Adenosyl-L-homocysteine + Malonyl-[acp] methyl ester (R09543, EC 2.1.1.197). Catalysed by malonyl-CoA O-methyltransferase: bioC (STNY_R40150).
2. Malonyl-[acp] methyl ester => 3-Ketoglutaryl-[acp] methyl ester. Malonyl-[acp] methyl ester + Malonyl-[acyl-carrier protein] <=> 3-Ketoglutaryl-[acp] methyl ester + CO2 + Acyl-carrier protein (R10115, EC 2.3.1.179, 2.3.1.41). Catalysed by 3-oxoacyl-[acyl-carrier-protein] synthase I: STNY_R40980; 3-oxoacyl-[acyl-carrier-protein] synthase II: STNY_R40950.
3. 3-Ketoglutaryl-[acp] methyl ester => 3-Hydroxyglutaryl-[acp] methyl ester. 3-Ketoglutaryl-[acp] methyl ester + NADPH + H+ <=> 3-Hydroxyglutaryl-[acp] methyl ester + NADP+ (R10116, EC 1.1.1.100). Catalysed by 3-oxoacyl-[acyl-carrier protein] reductase: fabG (STNY_R09970).
4. 3-Hydroxyglutaryl-[acp] methyl ester => Enoylglutaryl-[acp] methyl ester. 3-Hydroxyglutaryl-[acp] methyl ester <=> Enoylglutaryl-[acp] methyl ester + H2O (R10117, EC 4.2.1.59). Catalysed by 3-hydroxyacyl-[acyl-carrier-protein] dehydratase: fabZ (STNY_R13750).
5. Enoylglutaryl-[acp] methyl ester => Glutaryl-[acp] methyl ester. Reaction R10118.
6. Glutaryl-[acp] methyl ester => 3-Ketopimeloyl-[acp] methyl ester. Glutaryl-[acp] methyl ester + Malonyl-[acyl-carrier protein] <=> 3-Ketopimeloyl-[acp] methyl ester + CO2 + Acyl-carrier protein (R10119, EC 2.3.1.179, 2.3.1.41). Catalysed by 3-oxoacyl-[acyl-carrier-protein] synthase I: STNY_R40980; 3-oxoacyl-[acyl-carrier-protein] synthase II: STNY_R40950.
7. 3-Ketopimeloyl-[acp] methyl ester => 3-Hydroxypimeloyl-[acp] methyl ester. 3-Ketopimeloyl-[acp] methyl ester + NADPH + H+ <=> 3-Hydroxypimeloyl-[acp] methyl ester + NADP+ (R10120, EC 1.1.1.100). Catalysed by 3-oxoacyl-[acyl-carrier protein] reductase: fabG.
8. 3-Hydroxypimeloyl-[acp] methyl ester => Enoylpimeloyl-[acp] methyl ester. 3-Hydroxypimeloyl-[acp] methyl ester <=> Enoylpimeloyl-[acp] methyl ester + H2O (R10121, EC 4.2.1.59). Catalysed by 3-hydroxyacyl-[acyl-carrier-protein] dehydratase: fabZ.
9. Enoylpimeloyl-[acp] methyl ester => Pimeloyl-[acyl-carrier protein] methyl ester. Reaction R10122.
10. Pimeloyl-[acyl-carrier protein] methyl ester => Pimeloyl-[acyl-carrier protein]. Pimeloyl-[acyl-carrier protein] methyl ester + H2O <=> Pimeloyl-[acyl-carrier protein] + Methanol (R09725, EC 3.1.1.85). Catalysed by pimeloyl-[acyl-carrier protein] methyl ester esterase: bioH (STNY_R40130).

Ubiquinone biosynthesis, prokaryotes, chorismate (+ polyprenyl-PP) => ubiquinol (module M00117, partly present):
1. Chorismate <=> 4-Hydroxybenzoate. Reaction R01302.
2. 4-Hydroxybenzoate + all-trans-Polyprenyl diphosphate => 4-Hydroxy-3-polyprenylbenzoate. all-trans-Polyprenyl diphosphate + 4-Hydroxybenzoate <=> 4-Hydroxy-3-polyprenylbenzoate + Diphosphate (R05000, EC 2.5.1.39). Catalysed by 4-hydroxybenzoate polyprenyltransferase: ubiA (STNY_R39930).
3. 4-Hydroxy-3-polyprenylbenzoate => 2-Polyprenylphenol. Reaction R04985.
4. 2-Polyprenylphenol => 2-Polyprenyl-6-hydroxyphenol. Reaction R08768.
5. 2-Polyprenyl-6-hydroxyphenol => 2-Polyprenyl-6-methoxyphenol. 2-Polyprenyl-6-hydroxyphenol + S-Adenosyl-L-methionine <=> 2-Polyprenyl-6-methoxyphenol + S-Adenosyl-L-homocysteine (R08769, EC 2.1.1.222). Catalysed by 2-polyprenyl-6-hydroxyphenyl methylase / 3-demethylubiquinone-9 3-methyltransferase: ubiG (STNY_R29280).
6. 2-Polyprenyl-6-methoxyphenol => 2-Methoxy-6-all-trans-polyprenyl-1,4-benzoquinol. 2-Polyprenyl-6-methoxyphenol + Oxygen <=> 2-Methoxy-6-all-trans-polyprenyl-1,4-benzoquinol + H2O (R12658, EC 1.14.13.-). Catalysed by 2-octaprenyl-6-methoxyphenol hydroxylase: ubiH (STNY_R07400).
7. 2-Methoxy-6-all-trans-polyprenyl-1,4-benzoquinol => 5-Methoxy-2-methyl-3-(all-trans-polyprenyl)benzene-1,4-diol. S-Adenosyl-L-methionine + 2-Methoxy-6-all-trans-polyprenyl-1,4-benzoquinol <=> S-Adenosyl-L-homocysteine + 5-Methoxy-2-methyl-3-(all-trans-polyprenyl)benzene-1,4-diol (R09737, EC 2.1.1.201). Catalysed by demethylmenaquinone methyltransferase / 2-methoxy-6-polyprenyl-1,4-benzoquinol methylase: ubiE (STNY_R36750).
8. 5-Methoxy-2-methyl-3-(all-trans-polyprenyl)benzene-1,4-diol => 3-Demethylubiquinol. 5-Methoxy-2-methyl-3-(all-trans-polyprenyl)benzene-1,4-diol + Reduced acceptor + Oxygen <=> 3-Demethylubiquinol + Acceptor + H2O (R12067, EC 1.14.99.60). Catalysed by 3-demethoxyubiquinol 3-hydroxylase: coq7 (STNY_R39000).
9. 3-Demethylubiquinol => Ubiquinol. S-Adenosyl-L-methionine + 3-Demethylubiquinol <=> S-Adenosyl-L-homocysteine + Ubiquinol (R12657, EC 2.1.1.64). Catalysed by 2-polyprenyl-6-hydroxyphenyl methylase / 3-demethylubiquinone-9 3-methyltransferase: ubiG.

Pyridoxal phosphate biosynthesis, erythrose-4P => pyridoxal-P (module M00124, partly present):
1. D-Erythrose 4-phosphate <=> 4-Phospho-D-erythronate. Reaction R01825.
2. 4-Phospho-D-erythronate <=> 2-Oxo-3-hydroxy-4-phosphobutanoate. Reaction R04210.
3. 2-Oxo-3-hydroxy-4-phosphobutanoate <=> O-Phospho-4-hydroxy-L-threonine. O-Phospho-4-hydroxy-L-threonine + 2-Oxoglutarate <=> 2-Oxo-3-hydroxy-4-phosphobutanoate + L-Glutamate (R05085, EC 2.6.1.52). Catalysed by phosphoserine aminotransferase: serC (STNY_R27290).
4. O-Phospho-4-hydroxy-L-threonine => 2-Amino-3-oxo-4-phosphonooxybutyrate. O-Phospho-4-hydroxy-L-threonine + NAD+ <=> 2-Amino-3-oxo-4-phosphonooxybutyrate + NADH + H+ (R05681, EC 1.1.1.262). Catalysed by 4-hydroxythreonine-4-phosphate dehydrogenase: pdxA (STNY_R07340).
5. 2-Amino-3-oxo-4-phosphonooxybutyrate => 3-Amino-2-oxopropyl phosphate. 2-Amino-3-oxo-4-phosphonooxybutyrate <=> 3-Amino-2-oxopropyl phosphate + CO2 (R07406, EC 1.1.1.262). Catalysed by 4-hydroxythreonine-4-phosphate dehydrogenase: pdxA.
6. 3-Amino-2-oxopropyl phosphate => Pyridoxine phosphate. Reaction R05838.
7. Pyridoxine phosphate => Pyridoxal phosphate. Pyridoxine phosphate + Oxygen <=> Hydrogen peroxide + Pyridoxal phosphate (R00278, EC 1.4.3.5). Catalysed by pyridoxamine 5'-phosphate oxidase: pdxH (STNY_R32050).

C1-unit interconversion, prokaryotes (module M00140, partly present):
1. Tetrahydrofolate => 5,10-Methylenetetrahydrofolate. 5,10-Methylenetetrahydrofolate + Glycine + H2O <=> Tetrahydrofolate + L-Serine (R00945, EC 2.1.2.1). Catalysed by glycine hydroxymethyltransferase: STNY_R06400.
2. 5,10-Methylenetetrahydrofolate <=> 5,10-Methenyltetrahydrofolate. 5,10-Methylenetetrahydrofolate + NADP+ <=> 5,10-Methenyltetrahydrofolate + NADPH (R01220, EC 1.5.1.5). Catalysed by methylenetetrahydrofolate dehydrogenase (NADP+) / methenyltetrahydrofolate cyclohydrolase: folD (STNY_R17900).
3. 5,10-Methenyltetrahydrofolate <=> 10-Formyltetrahydrofolate. 5,10-Methenyltetrahydrofolate + H2O <=> 10-Formyltetrahydrofolate + H+ (R01655, EC 3.5.4.9). Catalysed by methylenetetrahydrofolate dehydrogenase (NADP+) / methenyltetrahydrofolate cyclohydrolase: folD.
4. 10-Formyltetrahydrofolate => Tetrahydrofolate. Reaction R00943.

Thiamine biosynthesis, archaea, AIR (+ NAD+) => TMP/TPP (module M00896, partly present):
1. Glycine + NAD+ => ADP-5-ethyl-4-methylthiazole-2-carboxylate. Reaction R12026.
2. ADP-5-ethyl-4-methylthiazole-2-carboxylate => 2-(2-Carboxy-4-methylthiazol-5-yl)ethyl phosphate. Reaction R10711.
3. New starting compound: Aminoimidazole ribotide => 4-Amino-2-methyl-5-(phosphooxymethyl)pyrimidine. Aminoimidazole ribotide + S-Adenosyl-L-methionine <=> 4-Amino-2-methyl-5-(phosphooxymethyl)pyrimidine + 5'-Deoxyadenosine + L-Methionine + Formate + CO (R03472, EC 4.1.99.17). Catalysed by phosphomethylpyrimidine synthase: thiC (STNY_R35360).
4. 4-Amino-2-methyl-5-(phosphooxymethyl)pyrimidine => 4-Amino-5-hydroxymethyl-2-methylpyrimidine diphosphate. ATP + 4-Amino-2-methyl-5-(phosphooxymethyl)pyrimidine <=> ADP + 4-Amino-5-hydroxymethyl-2-methylpyrimidine diphosphate (R04509, EC 2.7.4.7). Catalysed by hydroxymethylpyrimidine/phosphomethylpyrimidine kinase: thiD (STNY_R16240).
5. 4-Amino-5-hydroxymethyl-2-methylpyrimidine diphosphate + 2-(2-Carboxy-4-methylthiazol-5-yl)ethyl phosphate => Thiamin monophosphate. Reaction R10712.
6. Thiamin monophosphate => Thiamin diphosphate. ATP + Thiamin monophosphate <=> ADP + Thiamin diphosphate (R00617, EC 2.7.4.16). Catalysed by thiamine-monophosphate kinase: thiL (STNY_R06550).

Further reactions:
- 1,4-Dihydroxy-2-naphthoyl-CoA => 1,4-Dihydroxy-2-naphthoate. 1,4-Dihydroxy-2-naphthoyl-CoA + H2O <=> 1,4-Dihydroxy-2-naphthoate + CoA (R07262, EC 3.1.2.28). Catalysed by 1,4-dihydroxy-2-naphthoyl-CoA hydrolase: STNY_R01090.
- 1-Deoxy-D-xylulose 5-phosphate + Iminoglycine + Thiocarboxy-[sulfur-carrier protein] => 2-[(2R,5Z)-2-Carboxy-4-methylthiazol-5(2H)-ylidene]ethyl phosphate. 1-Deoxy-D-xylulose 5-phosphate + Iminoglycine + Thiocarboxy-[sulfur-carrier protein] <=> 2-[(2R,5Z)-2-Carboxy-4-methylthiazol-5(2H)-ylidene]ethyl phosphate + Sulfur-carrier protein + 2 H2O (R10247, EC 2.8.1.10). Catalysed by thiazole synthase: STNY_R34050.
- Demethylmenaquinol => Menaquinol. Demethylmenaquinol + S-Adenosyl-L-methionine <=> Menaquinol + S-Adenosyl-L-homocysteine (R09736, EC 2.1.1.163). Catalysed by demethylmenaquinone methyltransferase / 2-methoxy-6-polyprenyl-1,4-benzoquinol methylase: ubiE.
- Coproporphyrin III => Fe-coproporphyrin III. Fe-coproporphyrin III + 2 H+ <=> Coproporphyrin III + Fe2+ (R11329, EC 4.99.1.9). Catalysed by protoporphyrin/coproporphyrin ferrochelatase: hemH.
- L-Tryptophan => L-Formylkynurenine. L-Tryptophan + Oxygen <=> L-Formylkynurenine (R00678, EC 1.13.11.11). Catalysed by tryptophan 2,3-dioxygenase: STNY_R39330.
- 3-Hydroxy-L-kynurenine => 3-Hydroxyanthranilate. 3-Hydroxy-L-kynurenine + H2O <=> 3-Hydroxyanthranilate + L-Alanine (R02668, EC 3.7.1.3). Catalysed by kynureninase: kynU (STNY_R27820).
- Quinolinate => Nicotinate D-ribonucleotide. Nicotinate D-ribonucleotide + Diphosphate + CO2 <=> Quinolinate + 5-Phospho-alpha-D-ribose 1-diphosphate (R03348, EC 2.4.2.19). Catalysed by nicotinate-nucleotide pyrophosphorylase (carboxylating): nadC (STNY_R14900).
- Nicotinate D-ribonucleotide => Deamino-NAD+. ATP + Nicotinate D-ribonucleotide <=> Diphosphate + Deamino-NAD+ (R03005, EC 2.7.7.18). Catalysed by nicotinate-nucleotide adenylyltransferase: nadD (STNY_R30850).
- 7,8-Dihydroneopterin => 6-(Hydroxymethyl)-7,8-dihydropterin. 7,8-Dihydroneopterin <=> Glycolaldehyde + 6-(Hydroxymethyl)-7,8-dihydropterin (R03504, EC 4.1.2.25). Catalysed by 7,8-dihydroneopterin aldolase/epimerase/oxygenase: folB (STNY_R04000).
- 6-(Hydroxymethyl)-7,8-dihydropterin => Dihydropteroate. 6-(Hydroxymethyl)-7,8-dihydropterin + 4-Aminobenzoate <=> Dihydropteroate + H2O (R03066, EC 2.5.1.15). Catalysed by dihydropteroate synthase: folP (STNY_R15910).
- 6-Hydroxymethyl-7,8-dihydropterin diphosphate => Dihydropteroate. 6-Hydroxymethyl-7,8-dihydropterin diphosphate + 4-Aminobenzoate <=> Diphosphate + Dihydropteroate (R03067, EC 2.5.1.15). Catalysed by dihydropteroate synthase: folP.
- Dihydropteroate => Dihydrofolate. ATP + Dihydropteroate + L-Glutamate <=> ADP + Orthophosphate + Dihydrofolate (R02237, EC 6.3.2.12, 6.3.2.17). Catalysed by dihydrofolate synthase / folylpolyglutamate synthase: folC (STNY_R08730).
- D-Glucose 1-phosphate => UDP-glucose. UTP + D-Glucose 1-phosphate <=> Diphosphate + UDP-glucose (R00289, EC 2.7.7.9). Catalysed by UTP--glucose-1-phosphate uridylyltransferase: galU (STNY_R17770).
- 3-Methyl-2-oxobutanoic acid => 2-Dehydropantoate. 5,10-Methylenetetrahydrofolate + 3-Methyl-2-oxobutanoic acid + H2O <=> Tetrahydrofolate + 2-Dehydropantoate (R01226, EC 2.1.2.11). Catalysed by 3-methyl-2-oxobutanoate hydroxymethyltransferase: panB (STNY_R16370).
- 2-Dehydropantoate => (R)-Pantoate. (R)-Pantoate + NADP+ <=> 2-Dehydropantoate + NADPH + H+ (R02472, EC 1.1.1.169). Catalysed by 2-dehydropantoate 2-reductase: panE (STNY_R40660).
- Thiamin monophosphate => Thiamine. Thiamin monophosphate + H2O <=> Thiamine + Orthophosphate (R02135, EC 3.1.3.1). Catalysed by alkaline phosphatase: STNY_R30650.
- L-Glutamine => Carbamoyl phosphate. 2 ATP + L-Glutamine + HCO3- + H2O <=> 2 ADP + Orthophosphate + L-Glutamate + Carbamoyl phosphate (R00575, EC 6.3.5.5). Catalysed by carbamoyl-phosphate synthase large subunit: carB (STNY_R19150); carbamoyl-phosphate synthase small subunit: carA (STNY_R19140).
- Orotate + 5-Phospho-alpha-D-ribose 1-diphosphate => Orotidine 5'-phosphate. Orotidine 5'-phosphate + Diphosphate <=> Orotate + 5-Phospho-alpha-D-ribose 1-diphosphate (R01870, EC 2.4.2.10). Catalysed by orotate phosphoribosyltransferase: pyrE (STNY_R03530).
- Orotidine 5'-phosphate => UMP. Orotidine 5'-phosphate <=> UMP + CO2 (R00965, EC 4.1.1.23). Catalysed by orotidine-5'-phosphate decarboxylase: pyrF (STNY_R00670).
- GTP => (8S)-3',8-Cyclo-7,8-dihydroguanosine 5'-triphosphate. GTP + S-Adenosyl-L-methionine + Reduced acceptor <=> (8S)-3',8-Cyclo-7,8-dihydroguanosine 5'-triphosphate + 5'-Deoxyadenosine + L-Methionine + Acceptor (R09394, EC 4.1.99.22). Catalysed by GTP 3',8-cyclase: moaA (STNY_R24460).
- (8S)-3',8-Cyclo-7,8-dihydroguanosine 5'-triphosphate => Precursor Z. (8S)-3',8-Cyclo-7,8-dihydroguanosine 5'-triphosphate + H2O <=> Precursor Z + Diphosphate (R11372, EC 4.6.1.17). Catalysed by cyclic pyranopterin monophosphate synthase: STNY_R24450.
- 8-Amino-7-(carboxyamino)nonanoate => Dethiobiotin. 8-Amino-7-(carboxyamino)nonanoate + ATP <=> Dethiobiotin + ADP + Orthophosphate (R12934, EC 6.3.3.3). Catalysed by dethiobiotin synthetase: bioD.
- UDP <=> UTP. ATP + UDP <=> ADP + UTP (R00156, EC 2.7.4.6). Catalysed by nucleoside-diphosphate kinase: ndk.
- CTP <=> CDP. ATP + CDP <=> ADP + CTP (R00570, EC 2.7.4.6). Catalysed by nucleoside-diphosphate kinase: ndk.
- gamma-L-Glutamyl-L-cysteine => Glutathione. ATP + gamma-L-Glutamyl-L-cysteine + Glycine <=> ADP + Orthophosphate + Glutathione (R00497, EC 6.3.2.3). Catalysed by glutathione synthase: gshB (STNY_R32610).
- 7,8-Dihydroneopterin 3'-triphosphate => 7,8-Dihydroneopterin. 7,8-Dihydroneopterin 3'-triphosphate + 3 H2O <=> 7,8-Dihydroneopterin + 3 Orthophosphate (R04620, EC 3.1.3.1). Catalysed by alkaline phosphatase: STNY_R30650.
- Phylloquinone => Phylloquinol. Phylloquinone + NADH + H+ <=> Phylloquinol + NAD+ (R03816, EC 1.6.5.2). Catalysed by NAD(P)H dehydrogenase (quinone): wrbA (STNY_R07790).
- Heme => Heme O. Heme + H2O + trans,trans-Farnesyl diphosphate <=> Heme O + Diphosphate (R07411, EC 2.5.1.141). Catalysed by heme o synthase: STNY_R03920.
- Heme O => Heme A. Heme O + H2O + 2 Acceptor <=> Heme A + 2 Reduced acceptor (R07412, EC 1.17.99.9). Catalysed by heme a synthase: STNY_R03910.
- GTP => 7,8-Dihydroneopterin 3'-triphosphate. GTP + H2O <=> 7,8-Dihydroneopterin 3'-triphosphate + Formate (R00424, EC 3.5.4.16). Catalysed by GTP cyclohydrolase IA: folE (STNY_R41960).
- 7,8-Dihydroneopterin 3'-triphosphate => 6-Pyruvoyltetrahydropterin. 7,8-Dihydroneopterin 3'-triphosphate <=> 6-Pyruvoyltetrahydropterin + Triphosphate (R04286, EC 4.2.3.12). Catalysed by 6-pyruvoyltetrahydropterin/6-carboxytetrahydropterin synthase: queD (STNY_R05430).
- Menaquinone => Menaquinol. Menaquinone + H+ + NADH <=> Menaquinol + NAD+ (R02964, EC 1.6.5.2). Catalysed by NAD(P)H dehydrogenase (quinone): wrbA.
- Tetrahydrofolate <=> THF-L-glutamate. ATP + Tetrahydrofolate + L-Glutamate <=> ADP + Orthophosphate + THF-L-glutamate (R00942, EC 6.3.2.17). Catalysed by dihydrofolate synthase / folylpolyglutamate synthase: folC.
- UDP-glucuronate <=> UDP-D-galacturonate (R01385, EC 5.1.3.6). Catalysed by UDP-glucuronate 4-epimerase: STNY_R41490.
- 4-Amino-5-hydroxymethyl-2-methylpyrimidine => 4-Amino-2-methyl-5-(phosphooxymethyl)pyrimidine. ATP + 4-Amino-5-hydroxymethyl-2-methylpyrimidine <=> ADP + 4-Amino-2-methyl-5-(phosphooxymethyl)pyrimidine (R03471, EC 2.7.1.49). Catalysed by hydroxymethylpyrimidine/phosphomethylpyrimidine kinase: thiD.
- Enzyme N6-(dihydrolipoyl)lysine <=> Enzyme N6-(lipoyl)lysine. Enzyme N6-(dihydrolipoyl)lysine + NAD+ <=> Enzyme N6-(lipoyl)lysine + NADH + H+ (R07618, EC 1.8.1.4). Catalysed by dihydrolipoyl dehydrogenase: lpdA (STNY_R28210), lpdA (STNY_R37350).
- Pyridoxal <=> Pyridoxal phosphate. ATP + Pyridoxal <=> ADP + Pyridoxal phosphate (R00174, EC 2.7.1.35). Catalysed by pyridoxine kinase: pdxY (STNY_R17160).
- Nicotinamide => Nicotinate. Nicotinamide + H2O <=> Nicotinate + Ammonia (R01268, EC 3.5.1.19). Catalysed by nicotinamidase/pyrazinamidase: pncA (STNY_R02560).
- Nicotinate => Nicotinate D-ribonucleotide. Nicotinate D-ribonucleotide + Diphosphate + ADP + Orthophosphate <=> Nicotinate + 5-Phospho-alpha-D-ribose 1-diphosphate + ATP + H2O + H+ (R01724, EC 6.3.4.21). Catalysed by nicotinate phosphoribosyltransferase: pncB (STNY_R06250).
- Pyridoxine <=> Pyridoxine phosphate. ATP + Pyridoxine <=> ADP + Pyridoxine phosphate (R01909, EC 2.7.1.35). Catalysed by pyridoxine kinase: pdxY.
- 3-(4-Hydroxyphenyl)pyruvate => Homogentisate. 3-(4-Hydroxyphenyl)pyruvate + Oxygen <=> Homogentisate + CO2 (R02521, EC 1.13.11.27). Catalysed by 4-hydroxyphenylpyruvate dioxygenase: hppD (STNY_R39270).
- THF-polyglutamate <=> THF-polyglutamate. ATP + THF-polyglutamate(n) + L-Glutamate <=> ADP + Orthophosphate + THF-polyglutamate(n+1) (R04241, EC 6.3.2.17). Catalysed by dihydrofolate synthase / folylpolyglutamate synthase: folC.

Other genes on the map:
- folK (STNY_R16360): 2-amino-4-hydroxy-6-hydroxymethyldihydropteridine diphosphokinase [K00950; EC 2.7.6.3]
- folK (STNY_R36440): 2-amino-4-hydroxy-6-hydroxymethyldihydropteridine diphosphokinase [K00950; EC 2.7.6.3]

Modules complete in this genome:
- Riboflavin biosynthesis, plants and bacteria, GTP => riboflavin/FMN/FAD (M00125)
- Adenine ribonucleotide biosynthesis, IMP => ADP,ATP (M00049)
- Pantothenate biosynthesis, valine/L-aspartate => pantothenate (M00119)
- Coenzyme A biosynthesis, pantothenate => CoA (M00120)
- Heme biosynthesis, plants and bacteria, glutamate => heme (M00121)
- Biotin biosynthesis, pimeloyl-ACP/CoA => biotin (M00123)
- Lipoic acid biosynthesis, plants and bacteria, octanoyl-ACP => dihydrolipoyl-E2/H (M00881)
